Cardiolipin Biosynthesis CL(18:1(9Z)/20:4(5Z,8Z,11Z,14Z)/20:5(5Z,8Z,11Z,14Z,17Z)/18:4(6Z,9Z,12Z,15Z)) (SMP0215676)

Organism: Homo sapiens
Category: Metabolic

Summary
Cardiolipin (CL) is an important component of the inner mitochondrial membrane where it constitutes about 20% of the total lipid composition. It is essential for the optimal function of numerous enzymes that are involved in mitochondrial energy metabolism (Wikipedia). Cardiolipin biosynthesis occurs mainly in the mitochondria, but there also exists an alternative synthesis route for CDP-diacylglycerol that takes place in the endoplasmic reticulum. This second route may supplement this pathway. All membrane-localized enzymes are coloured dark green in the image. First, dihydroxyacetone phosphate (or glycerone phosphate) from glycolysis is used by the cytosolic enzyme glycerol-3-phosphate dehydrogenase [NAD(+)] to synthesize sn-glycerol 3-phosphate. Second, the mitochondrial outer membrane enzyme glycerol-3-phosphate acyltransferase esterifies an acyl-group to the sn-1 position of sn-glycerol 3-phosphate to form 1-acyl-sn-glycerol 3-phosphate (lysophosphatidic acid or LPA). Third, the enzyme 1-acyl-sn-glycerol-3-phosphate acyltransferase converts LPA into phosphatidic acid (PA or 1,2-diacyl-sn-glycerol 3-phosphate) by esterifying an acyl-group to the sn-2 position of the glycerol backbone. PA is then transferred to the inner mitochondrial membrane to continue cardiolipin synthesis. Fourth, magnesium-dependent phosphatidate cytidylyltransferase catalyzes the conversion of PA into CDP-diacylglycerol. Fifth, CDP-diacylglycerol--glycerol-3-phosphate 3-phosphatidyltransferase synthesizes phosphatidylglycerophosphate (PGP). Sixth, phosphatidylglycerophosphatase and protein-tyrosine phosphatase dephosphorylates PGP to form phosphatidylglycerol (PG). Last, cardiolipin synthase catalyzes the synthesis of cardiolipin by transferring a phosphatidyl group from a second CDP-diacylglycerol to PG. It requires a divalent metal cation cofactor.

Proteins
Glycerol-3-phosphate dehydrogenase [NAD(+)], cytoplasmic (GPD1, P21695); 1-Acyl-sn-glycerol-3-phosphate acyltransferase epsilon (AGPAT5, Q9NUQ2); Phosphatidate cytidylyltransferase 2 (CDS2, O95674); CDP-diacylglycerol--glycerol-3-phosphate 3-phosphatidyltransferase, mitochondrial (PGS1, Q32NB8); Phosphatidylglycerophosphatase and protein-tyrosine phosphatase 1 (PTPMT1, Q8WUK0); Cardiolipin synthase (CRLS1, Q9UJA2); Glycerol-3-phosphate acyltransferase

Genes in the diagram
GPAM

Metabolites
Arachidonyl-CoA; CDP-DG(18:1(9Z)/20:4(5Z,8Z,11Z,14Z)); Coenzyme A; Cytidine monophosphate; Cytidine triphosphate; Dihydroxyacetone phosphate; Glycerol 3-phosphate; Hydrogen Ion; LysoPA(18:1(9Z)/0:0); NAD; NADH; Oleoyl-CoA; PA(18:1(9Z)/20:4(5Z,8Z,11Z,14Z)); PG(16:0/16:0); PGP(18:1(9Z)/20:4(5Z,8Z,11Z,14Z)); Phosphate; Pyrophosphate; Water

Reactions among these elements
1. Dihydroxyacetone phosphate + NADH => Glycerol 3-phosphate + NAD; catalyst: Glycerol-3-phosphate dehydrogenase [NAD(+)], cytoplasmic (GPD1)
2. Oleoyl-CoA + Glycerol 3-phosphate => Coenzyme A + LysoPA(18:1(9Z)/0:0); catalyst: Glycerol-3-phosphate acyltransferase (GPAM), glycerol-3-phosphate acyltransferase
3. LysoPA(18:1(9Z)/0:0) + Arachidonyl-CoA => PA(18:1(9Z)/20:4(5Z,8Z,11Z,14Z)) + Coenzyme A; catalyst: 1-Acyl-sn-glycerol-3-phosphate acyltransferase epsilon (AGPAT5)
4. Cytidine triphosphate + PA(18:1(9Z)/20:4(5Z,8Z,11Z,14Z)) => Pyrophosphate + CDP-DG(18:1(9Z)/20:4(5Z,8Z,11Z,14Z)); catalyst: Phosphatidate cytidylyltransferase 2 (CDS2)
5. CDP-DG(18:1(9Z)/20:4(5Z,8Z,11Z,14Z)) + Glycerol 3-phosphate => PGP(18:1(9Z)/20:4(5Z,8Z,11Z,14Z)) + Cytidine monophosphate; catalyst: CDP-diacylglycerol--glycerol-3-phosphate 3-phosphatidyltransferase, mitochondrial (PGS1)

References
PMID 16678169, PMID 21173190, PMID 22409430, PMID 16460752, PMID 24549054, PMID 7772607, PMID 14702039, PMID 17974005